Galactose metabolism in Alloscardovia omnicolens
Subsystem of 419015.54 (emmamglass/ProbioticsAndWomensHealth), a genome-scale metabolic model of Alloscardovia omnicolens. It holds 18 reactions and 17 genes.
The model file names no subsystems; reactions are grouped by the subsystem or pathway that their identifiers have in BiGG, VMH, KEGG or MetaCyc, so a group may be only a fragment of its pathway.
Gene identifiers with a prefix, such as bde:BDP_1603, appear to be sequence matches in KEGG and can belong to other species.

- Stachyose + H2O <=> Manninotriose + D-Fructose in the cytosol. Stachyose Fructohydrolase (EC 3.2.1.26), encoded by bde:BDP_1603 or sij:SCIP_0430.
- Sucrose + H2O <=> D-Fructose + ALPHA-D-GLUCOSE in the cytosol. Sucrose Alpha-Glucohydrolase (EC 3.2.1.10, 3.2.1.20, 3.2.1.26), encoded by bks:BBKW_1915 or bde:BDP_1603 or pbu:L21SP3_01632 or ane:AN27039_2097 or blz:BLGT_09090 or sij:SCIP_0430 or gsr:GS3922_12440.
- Melitose + H2O <=> Melibiose + D-Fructose in the cytosol. Raffinose Fructohydrolase (EC 3.2.1.26), encoded by bde:BDP_1603 or sij:SCIP_0430.
- H2O + Melibiose <=> alpha-D-Galactose + ALPHA-D-GLUCOSE in the cytosol. Melibiose Galactohydrolase (EC 3.2.1.22), encoded by sij:SCIP_0052.
- H2O + Melitose <=> Sucrose + alpha-D-Galactose in the cytosol. R06070 (EC 3.2.1.-, 3.2.1.22), encoded by sij:SCIP_0052.
- H2O + Stachyose <=> Melitose + alpha-D-Galactose in the cytosol. R03634 (EC 3.2.1.22), encoded by sij:SCIP_0052.
- beta-Lactose + H2O <=> beta D-Galactose + ALPHA-D-GLUCOSE in the cytosol. Lactose galactohydrolase (EC 3.2.1.108), encoded by bdn:BBDE_1563 or bde:BDP_0222.
- H2O + Manninotriose <=> Galactose + Melibiose in the cytosol. Manninotriose Galactohydrolase (EC 3.2.1.22), encoded by sij:SCIP_0052.
- Galactosylglycerol + H2O <=> Glycerol + Galactose in the cytosol. Galactosylglycerol Galactohydrolase (EC 3.2.1.22), encoded by sij:SCIP_0052.
- Melibiitol + H2O <=> Sorbitol + Galactose in the cytosol. Melibiitol Galactohydrolase (EC 3.2.1.22), encoded by sij:SCIP_0052.
- Epimelibiose + H2O <=> D-Mannose + Galactose in the cytosol. Epimelibiose Galactohydrolase (EC 3.2.1.22), encoded by sij:SCIP_0052.
- Galactinol + H2O <=> Galactose + L-Inositol in the cytosol. 3-O-Alpha-D-Galactosyl-1D-Myo-Inositol Galactohydrolase (EC 3.2.1.22), encoded by sij:SCIP_0052.
- ATP + Galactose <=> ADP + H+ + D-Galactose 1-phosphate in the cytosol. ATP:D-galactose 1-phosphotransferase (EC 2.7.1.6), encoded by bgx:ESN35_02250.
- UDP-glucose + D-Galactose 1-phosphate <=> UDP-galactose + Glucose-1-phosphate in the cytosol. UDPglucose:alpha-D-galactose-1-phosphate uridylyltransferase (EC 2.7.7.12), encoded by pdo:PSDT_1185.
- UDP-galactose <=> UDP-D-galacto-1,4-furanose in the cytosol. UDP-D-galactopyranose furanomutase (EC 5.4.99.9), encoded by pdo:PSDT_0239 or lacy:A4V08_23345.
- UDP-glucose <=> UDP-galactose in the cytosol. 4-epimerase (EC 5.1.3.2), encoded by con:TQ29_09885 or sij:SCIP_0413.
- D-Glucose + UDP-galactose <=> LACT + UDP in the cytosol. UDPgalactose:D-glucose 4-beta-D-galactosyltransferase (EC 2.4.1.22), no gene assigned.
- D-Tagatose 1,6-biphosphate <=> Glycerone-phosphate + Glyceraldehyde3-phosphate in the cytosol. D-Tagatose 1,6-Bisphosphate D-Glyceraldehyde-3-Phosphate-Lyase (Glycerone-Phosphate-Forming) (EC 4.1.2.40), encoded by sus:Acid_1436.